Reactions with no subsystem in Escherichia coli str. K-12 substr. MG1655 (part 14 of 33)
Subsystem of iML1515_TGECKO (SchubertP/DeleteriousGenes), a genome-scale metabolic model of Escherichia coli str. K-12 substr. MG1655. It holds 7020 reactions and 1496 genes.

2226. forward use variable for NTD2pp
   1000 flux forward coupling for R_NTD2pp -> 1000 ∆rG' forward coupling for R_NTD2pp  (cytosol)

2227. transformed Gibbs energy of reaction for NTD2pp
   ∆rG' for R_NTD2pp <-> ∆rG' forward coupling for R_NTD2pp  (cytosol)

2228. reverse use variable for NACtex
   1000 flux reverse coupling for R_NACtex -> 1000 ∆rG' reverse coupling for R_NACtex + simultaneous use for R_NACtex  (cytosol)

2229. transformed Gibbs energy of reaction for NACtex
   ∆rG' for R_NACtex + ∆rG' reverse coupling for R_NACtex <-> ∆rG' forward coupling for R_NACtex  (cytosol)

2230. forward use variable for NACtex
   1000 flux forward coupling for R_NACtex -> 1000 ∆rG' forward coupling for R_NACtex + simultaneous use for R_NACtex  (cytosol)

2231. forward use variable for NTD3pp
   1000 flux forward coupling for R_NTD3pp -> 1000 ∆rG' forward coupling for R_NTD3pp  (cytosol)

2232. transformed Gibbs energy of reaction for NTD3pp
   ∆rG' for R_NTD3pp <-> ∆rG' forward coupling for R_NTD3pp  (cytosol)

2233. forward use variable for NTD4pp
   1000 flux forward coupling for R_NTD4pp -> 1000 ∆rG' forward coupling for R_NTD4pp  (cytosol)

2234. transformed Gibbs energy of reaction for NTD4pp
   ∆rG' for R_NTD4pp <-> ∆rG' forward coupling for R_NTD4pp  (cytosol)

2235. forward use variable for NTD5pp
   1000 flux forward coupling for R_NTD5pp -> 1000 ∆rG' forward coupling for R_NTD5pp  (cytosol)

2236. transformed Gibbs energy of reaction for NTD5pp
   ∆rG' for R_NTD5pp <-> ∆rG' forward coupling for R_NTD5pp  (cytosol)

2237. forward use variable for CRNabcpp
   1000 flux forward coupling for R_CRNabcpp -> 1000 ∆rG' forward coupling for R_CRNabcpp  (cytosol)

2238. transformed Gibbs energy of reaction for CRNabcpp
   ∆rG' for R_CRNabcpp <-> ∆rG' forward coupling for R_CRNabcpp  (cytosol)

2239. forward use variable for CRNDabcpp
   1000 flux forward coupling for R_CRNDabcpp -> 1000 ∆rG' forward coupling for R_CRNDabcpp  (cytosol)

2240. transformed Gibbs energy of reaction for CRNDabcpp
   ∆rG' for R_CRNDabcpp <-> ∆rG' forward coupling for R_CRNDabcpp  (cytosol)

2241. forward use variable for DNTPPA
   1000 flux forward coupling for R_DNTPPA -> 1000 ∆rG' forward coupling for R_DNTPPA  (cytosol)

2242. transformed Gibbs energy of reaction for DNTPPA
   ∆rG' for R_DNTPPA <-> ∆rG' forward coupling for R_DNTPPA  (cytosol)

2243. forward use variable for NTD6pp
   1000 flux forward coupling for R_NTD6pp -> 1000 ∆rG' forward coupling for R_NTD6pp  (cytosol)

2244. transformed Gibbs energy of reaction for NTD6pp
   ∆rG' for R_NTD6pp <-> ∆rG' forward coupling for R_NTD6pp  (cytosol)

2245. forward use variable for NTD7pp
   1000 flux forward coupling for R_NTD7pp -> 1000 ∆rG' forward coupling for R_NTD7pp  (cytosol)

2246. transformed Gibbs energy of reaction for NTD7pp
   ∆rG' for R_NTD7pp <-> ∆rG' forward coupling for R_NTD7pp  (cytosol)

2247. forward use variable for NTD9pp
   1000 flux forward coupling for R_NTD9pp -> 1000 ∆rG' forward coupling for R_NTD9pp  (cytosol)

2248. transformed Gibbs energy of reaction for NTD9pp
   ∆rG' for R_NTD9pp <-> ∆rG' forward coupling for R_NTD9pp  (cytosol)

2249. reverse use variable for NH4tex
   1000 flux reverse coupling for R_NH4tex -> 1000 ∆rG' reverse coupling for R_NH4tex + simultaneous use for R_NH4tex  (cytosol)

2250. transformed Gibbs energy of reaction for NH4tex
   ∆rG' for R_NH4tex + ∆rG' reverse coupling for R_NH4tex <-> ∆rG' forward coupling for R_NH4tex  (cytosol)

2251. forward use variable for NH4tex
   1000 flux forward coupling for R_NH4tex -> 1000 ∆rG' forward coupling for R_NH4tex + simultaneous use for R_NH4tex  (cytosol)

2252. forward use variable for PEAMNOpp
   1000 flux forward coupling for R_PEAMNOpp -> 1000 ∆rG' forward coupling for R_PEAMNOpp  (cytosol)

2253. transformed Gibbs energy of reaction for PEAMNOpp
   ∆rG' for R_PEAMNOpp <-> ∆rG' forward coupling for R_PEAMNOpp  (cytosol)

2254. forward use variable for GAL1PPpp
   1000 flux forward coupling for R_GAL1PPpp -> 1000 ∆rG' forward coupling for R_GAL1PPpp  (cytosol)

2255. transformed Gibbs energy of reaction for GAL1PPpp
   ∆rG' for R_GAL1PPpp <-> ∆rG' forward coupling for R_GAL1PPpp  (cytosol)

2256. forward use variable for NTPP9
   1000 flux forward coupling for R_NTPP9 -> 1000 ∆rG' forward coupling for R_NTPP9  (cytosol)

2257. transformed Gibbs energy of reaction for NTPP9
   ∆rG' for R_NTPP9 <-> ∆rG' forward coupling for R_NTPP9  (cytosol)

2258. forward use variable for NTPP10
   1000 flux forward coupling for R_NTPP10 -> 1000 ∆rG' forward coupling for R_NTPP10  (cytosol)

2259. transformed Gibbs energy of reaction for NTPP10
   ∆rG' for R_NTPP10 <-> ∆rG' forward coupling for R_NTPP10  (cytosol)

2260. forward use variable for NTPP11
   1000 flux forward coupling for R_NTPP11 -> 1000 ∆rG' forward coupling for R_NTPP11  (cytosol)

2261. transformed Gibbs energy of reaction for NTPP11
   ∆rG' for R_NTPP11 <-> ∆rG' forward coupling for R_NTPP11  (cytosol)

2262. reverse use variable for H2O2tex
   1000 flux reverse coupling for R_H2O2tex -> 1000 ∆rG' reverse coupling for R_H2O2tex + simultaneous use for R_H2O2tex  (cytosol)

2263. transformed Gibbs energy of reaction for H2O2tex
   ∆rG' for R_H2O2tex + ∆rG' reverse coupling for R_H2O2tex <-> ∆rG' forward coupling for R_H2O2tex  (cytosol)

2264. forward use variable for H2O2tex
   1000 flux forward coupling for R_H2O2tex -> 1000 ∆rG' forward coupling for R_H2O2tex + simultaneous use for R_H2O2tex  (cytosol)

2265. forward use variable for ARGDCpp
   1000 flux forward coupling for R_ARGDCpp -> 1000 ∆rG' forward coupling for R_ARGDCpp  (cytosol)

2266. transformed Gibbs energy of reaction for ARGDCpp
   ∆rG' for R_ARGDCpp <-> ∆rG' forward coupling for R_ARGDCpp  (cytosol)

2267. forward use variable for URIH
   1000 flux forward coupling for R_URIH -> 1000 ∆rG' forward coupling for R_URIH  (cytosol)

2268. transformed Gibbs energy of reaction for URIH
   ∆rG' for R_URIH <-> ∆rG' forward coupling for R_URIH  (cytosol)

2269. reverse use variable for ALLPI
   1000 flux reverse coupling for R_ALLPI -> 1000 ∆rG' reverse coupling for R_ALLPI + simultaneous use for R_ALLPI  (cytosol)

2270. transformed Gibbs energy of reaction for ALLPI
   ∆rG' for R_ALLPI + ∆rG' reverse coupling for R_ALLPI <-> ∆rG' forward coupling for R_ALLPI  (cytosol)

2271. forward use variable for ALLPI
   1000 flux forward coupling for R_ALLPI -> 1000 ∆rG' forward coupling for R_ALLPI + simultaneous use for R_ALLPI  (cytosol)

2272. forward use variable for ALLK
   1000 flux forward coupling for R_ALLK -> 1000 ∆rG' forward coupling for R_ALLK  (cytosol)

2273. transformed Gibbs energy of reaction for ALLK
   ∆rG' for R_ALLK <-> ∆rG' forward coupling for R_ALLK  (cytosol)

2274. reverse use variable for ALLULPE
   1000 flux reverse coupling for R_ALLULPE -> 1000 ∆rG' reverse coupling for R_ALLULPE + simultaneous use for R_ALLULPE  (cytosol)

2275. transformed Gibbs energy of reaction for ALLULPE
   ∆rG' for R_ALLULPE + ∆rG' reverse coupling for R_ALLULPE <-> ∆rG' forward coupling for R_ALLULPE  (cytosol)

2276. forward use variable for ALLULPE
   1000 flux forward coupling for R_ALLULPE -> 1000 ∆rG' forward coupling for R_ALLULPE + simultaneous use for R_ALLULPE  (cytosol)

2277. reverse use variable for ADEtex
   1000 flux reverse coupling for R_ADEtex -> 1000 ∆rG' reverse coupling for R_ADEtex + simultaneous use for R_ADEtex  (cytosol)

2278. transformed Gibbs energy of reaction for ADEtex
   ∆rG' for R_ADEtex + ∆rG' reverse coupling for R_ADEtex <-> ∆rG' forward coupling for R_ADEtex  (cytosol)

2279. forward use variable for ADEtex
   1000 flux forward coupling for R_ADEtex -> 1000 ∆rG' forward coupling for R_ADEtex + simultaneous use for R_ADEtex  (cytosol)

2280. reverse use variable for ADNtex
   1000 flux reverse coupling for R_ADNtex -> 1000 ∆rG' reverse coupling for R_ADNtex + simultaneous use for R_ADNtex  (cytosol)

2281. transformed Gibbs energy of reaction for ADNtex
   ∆rG' for R_ADNtex + ∆rG' reverse coupling for R_ADNtex <-> ∆rG' forward coupling for R_ADNtex  (cytosol)

2282. forward use variable for ADNtex
   1000 flux forward coupling for R_ADNtex -> 1000 ∆rG' forward coupling for R_ADNtex + simultaneous use for R_ADNtex  (cytosol)

2283. forward use variable for NADPHQR2
   1000 flux forward coupling for R_NADPHQR2 -> 1000 ∆rG' forward coupling for R_NADPHQR2  (cytosol)

2284. transformed Gibbs energy of reaction for NADPHQR2
   ∆rG' for R_NADPHQR2 <-> ∆rG' forward coupling for R_NADPHQR2  (cytosol)

2285. forward use variable for NADPHQR3
   1000 flux forward coupling for R_NADPHQR3 -> 1000 ∆rG' forward coupling for R_NADPHQR3  (cytosol)

2286. transformed Gibbs energy of reaction for NADPHQR3
   ∆rG' for R_NADPHQR3 <-> ∆rG' forward coupling for R_NADPHQR3  (cytosol)

2287. forward use variable for NADPHQR4
   1000 flux forward coupling for R_NADPHQR4 -> 1000 ∆rG' forward coupling for R_NADPHQR4  (cytosol)

2288. transformed Gibbs energy of reaction for NADPHQR4
   ∆rG' for R_NADPHQR4 <-> ∆rG' forward coupling for R_NADPHQR4  (cytosol)

2289. reverse use variable for AGMtex
   1000 flux reverse coupling for R_AGMtex -> 1000 ∆rG' reverse coupling for R_AGMtex + simultaneous use for R_AGMtex  (cytosol)

2290. transformed Gibbs energy of reaction for AGMtex
   ∆rG' for R_AGMtex + ∆rG' reverse coupling for R_AGMtex <-> ∆rG' forward coupling for R_AGMtex  (cytosol)

2291. forward use variable for AGMtex
   1000 flux forward coupling for R_AGMtex -> 1000 ∆rG' forward coupling for R_AGMtex + simultaneous use for R_AGMtex  (cytosol)

2292. reverse use variable for ALAtex
   1000 flux reverse coupling for R_ALAtex -> 1000 ∆rG' reverse coupling for R_ALAtex + simultaneous use for R_ALAtex  (cytosol)

2293. transformed Gibbs energy of reaction for ALAtex
   ∆rG' for R_ALAtex + ∆rG' reverse coupling for R_ALAtex <-> ∆rG' forward coupling for R_ALAtex  (cytosol)

2294. forward use variable for ALAtex
   1000 flux forward coupling for R_ALAtex -> 1000 ∆rG' forward coupling for R_ALAtex + simultaneous use for R_ALAtex  (cytosol)

2295. reverse use variable for BALAtex
   1000 flux reverse coupling for R_BALAtex -> 1000 ∆rG' reverse coupling for R_BALAtex + simultaneous use for R_BALAtex  (cytosol)

2296. transformed Gibbs energy of reaction for BALAtex
   ∆rG' for R_BALAtex + ∆rG' reverse coupling for R_BALAtex <-> ∆rG' forward coupling for R_BALAtex  (cytosol)

2297. forward use variable for BALAtex
   1000 flux forward coupling for R_BALAtex -> 1000 ∆rG' forward coupling for R_BALAtex + simultaneous use for R_BALAtex  (cytosol)

2298. reverse use variable for DALAtex
   1000 flux reverse coupling for R_DALAtex -> 1000 ∆rG' reverse coupling for R_DALAtex + simultaneous use for R_DALAtex  (cytosol)

2299. transformed Gibbs energy of reaction for DALAtex
   ∆rG' for R_DALAtex + ∆rG' reverse coupling for R_DALAtex <-> ∆rG' forward coupling for R_DALAtex  (cytosol)

2300. forward use variable for DALAtex
   1000 flux forward coupling for R_DALAtex -> 1000 ∆rG' forward coupling for R_DALAtex + simultaneous use for R_DALAtex  (cytosol)

2301. reverse use variable for MANGLYCtex
   1000 flux reverse coupling for R_MANGLYCtex -> 1000 ∆rG' reverse coupling for R_MANGLYCtex + simultaneous use for R_MANGLYCtex  (cytosol)

2302. transformed Gibbs energy of reaction for MANGLYCtex
   ∆rG' for R_MANGLYCtex + ∆rG' reverse coupling for R_MANGLYCtex <-> ∆rG' forward coupling for R_MANGLYCtex  (cytosol)

2303. forward use variable for MANGLYCtex
   1000 flux forward coupling for R_MANGLYCtex -> 1000 ∆rG' forward coupling for R_MANGLYCtex + simultaneous use for R_MANGLYCtex  (cytosol)

2304. reverse use variable for AMPtex
   1000 flux reverse coupling for R_AMPtex -> 1000 ∆rG' reverse coupling for R_AMPtex + simultaneous use for R_AMPtex  (cytosol)

2305. transformed Gibbs energy of reaction for AMPtex
   ∆rG' for R_AMPtex + ∆rG' reverse coupling for R_AMPtex <-> ∆rG' forward coupling for R_AMPtex  (cytosol)

2306. forward use variable for AMPtex
   1000 flux forward coupling for R_AMPtex -> 1000 ∆rG' forward coupling for R_AMPtex + simultaneous use for R_AMPtex  (cytosol)

2307. forward use variable for XTSNH
   1000 flux forward coupling for R_XTSNH -> 1000 ∆rG' forward coupling for R_XTSNH  (cytosol)

2308. transformed Gibbs energy of reaction for XTSNH
   ∆rG' for R_XTSNH <-> ∆rG' forward coupling for R_XTSNH  (cytosol)

2309. reverse use variable for FRUURt2rpp
   1000 flux reverse coupling for R_FRUURt2rpp -> 1000 ∆rG' reverse coupling for R_FRUURt2rpp + simultaneous use for R_FRUURt2rpp  (cytosol)

2310. transformed Gibbs energy of reaction for FRUURt2rpp
   ∆rG' for R_FRUURt2rpp + ∆rG' reverse coupling for R_FRUURt2rpp <-> ∆rG' forward coupling for R_FRUURt2rpp  (cytosol)

2311. forward use variable for FRUURt2rpp
   1000 flux forward coupling for R_FRUURt2rpp -> 1000 ∆rG' forward coupling for R_FRUURt2rpp + simultaneous use for R_FRUURt2rpp  (cytosol)

2312. reverse use variable for FRUURtex
   1000 flux reverse coupling for R_FRUURtex -> 1000 ∆rG' reverse coupling for R_FRUURtex + simultaneous use for R_FRUURtex  (cytosol)

2313. transformed Gibbs energy of reaction for FRUURtex
   ∆rG' for R_FRUURtex + ∆rG' reverse coupling for R_FRUURtex <-> ∆rG' forward coupling for R_FRUURtex  (cytosol)

2314. forward use variable for FRUURtex
   1000 flux forward coupling for R_FRUURtex -> 1000 ∆rG' forward coupling for R_FRUURtex + simultaneous use for R_FRUURtex  (cytosol)

2315. reverse use variable for ARBtex
   1000 flux reverse coupling for R_ARBtex -> 1000 ∆rG' reverse coupling for R_ARBtex + simultaneous use for R_ARBtex  (cytosol)

2316. transformed Gibbs energy of reaction for ARBtex
   ∆rG' for R_ARBtex + ∆rG' reverse coupling for R_ARBtex <-> ∆rG' forward coupling for R_ARBtex  (cytosol)

2317. forward use variable for ARBtex
   1000 flux forward coupling for R_ARBtex -> 1000 ∆rG' forward coupling for R_ARBtex + simultaneous use for R_ARBtex  (cytosol)

2318. reverse use variable for ARGtex
   1000 flux reverse coupling for R_ARGtex -> 1000 ∆rG' reverse coupling for R_ARGtex + simultaneous use for R_ARGtex  (cytosol)

2319. transformed Gibbs energy of reaction for ARGtex
   ∆rG' for R_ARGtex + ∆rG' reverse coupling for R_ARGtex <-> ∆rG' forward coupling for R_ARGtex  (cytosol)

2320. forward use variable for ARGtex
   1000 flux forward coupling for R_ARGtex -> 1000 ∆rG' forward coupling for R_ARGtex + simultaneous use for R_ARGtex  (cytosol)

2321. forward use variable for INSH
   1000 flux forward coupling for R_INSH -> 1000 ∆rG' forward coupling for R_INSH  (cytosol)

2322. transformed Gibbs energy of reaction for INSH
   ∆rG' for R_INSH <-> ∆rG' forward coupling for R_INSH  (cytosol)

2323. reverse use variable for ASCBtex
   1000 flux reverse coupling for R_ASCBtex -> 1000 ∆rG' reverse coupling for R_ASCBtex + simultaneous use for R_ASCBtex  (cytosol)

2324. transformed Gibbs energy of reaction for ASCBtex
   ∆rG' for R_ASCBtex + ∆rG' reverse coupling for R_ASCBtex <-> ∆rG' forward coupling for R_ASCBtex  (cytosol)

2325. forward use variable for ASCBtex
   1000 flux forward coupling for R_ASCBtex -> 1000 ∆rG' forward coupling for R_ASCBtex + simultaneous use for R_ASCBtex  (cytosol)

2326. forward use variable for FACOAL100t2pp
   1000 flux forward coupling for R_FACOAL100t2pp -> 1000 ∆rG' forward coupling for R_FACOAL100t2pp  (cytosol)

2327. transformed Gibbs energy of reaction for FACOAL100t2pp
   ∆rG' for R_FACOAL100t2pp <-> ∆rG' forward coupling for R_FACOAL100t2pp  (cytosol)

2328. forward use variable for RIBabcpp
   1000 flux forward coupling for R_RIBabcpp -> 1000 ∆rG' forward coupling for R_RIBabcpp  (cytosol)

2329. transformed Gibbs energy of reaction for RIBabcpp
   ∆rG' for R_RIBabcpp <-> ∆rG' forward coupling for R_RIBabcpp  (cytosol)

2330. forward use variable for ECAtpp
   1000 flux forward coupling for R_ECAtpp -> 1000 ∆rG' forward coupling for R_ECAtpp  (cytosol)

2331. transformed Gibbs energy of reaction for ECAtpp
   ∆rG' for R_ECAtpp <-> ∆rG' forward coupling for R_ECAtpp  (cytosol)

2332. forward use variable for O16AT
   1000 flux forward coupling for R_O16AT -> 1000 ∆rG' forward coupling for R_O16AT  (cytosol)

2333. transformed Gibbs energy of reaction for O16AT
   ∆rG' for R_O16AT <-> ∆rG' forward coupling for R_O16AT  (cytosol)

2334. forward use variable for O16GALFT
   1000 flux forward coupling for R_O16GALFT -> 1000 ∆rG' forward coupling for R_O16GALFT  (cytosol)

2335. transformed Gibbs energy of reaction for O16GALFT
   ∆rG' for R_O16GALFT <-> ∆rG' forward coupling for R_O16GALFT  (cytosol)

2336. forward use variable for O16GLCT2
   1000 flux forward coupling for R_O16GLCT2 -> 1000 ∆rG' forward coupling for R_O16GLCT2  (cytosol)

2337. transformed Gibbs energy of reaction for O16GLCT2
   ∆rG' for R_O16GLCT2 <-> ∆rG' forward coupling for R_O16GLCT2  (cytosol)

2338. forward use variable for O16AUNDtpp
   1000 flux forward coupling for R_O16AUNDtpp -> 1000 ∆rG' forward coupling for R_O16AUNDtpp  (cytosol)

2339. transformed Gibbs energy of reaction for O16AUNDtpp
   ∆rG' for R_O16AUNDtpp <-> ∆rG' forward coupling for R_O16AUNDtpp  (cytosol)

2340. forward use variable for O16AP1pp
   1000 flux forward coupling for R_O16AP1pp -> 1000 ∆rG' forward coupling for R_O16AP1pp  (cytosol)

2341. transformed Gibbs energy of reaction for O16AP1pp
   ∆rG' for R_O16AP1pp <-> ∆rG' forward coupling for R_O16AP1pp  (cytosol)

2342. forward use variable for GPDDA3pp
   1000 flux forward coupling for R_GPDDA3pp -> 1000 ∆rG' forward coupling for R_GPDDA3pp  (cytosol)

2343. transformed Gibbs energy of reaction for GPDDA3pp
   ∆rG' for R_GPDDA3pp <-> ∆rG' forward coupling for R_GPDDA3pp  (cytosol)

2344. forward use variable for GPDDA4pp
   1000 flux forward coupling for R_GPDDA4pp -> 1000 ∆rG' forward coupling for R_GPDDA4pp  (cytosol)

2345. transformed Gibbs energy of reaction for GPDDA4pp
   ∆rG' for R_GPDDA4pp <-> ∆rG' forward coupling for R_GPDDA4pp  (cytosol)

2346. forward use variable for GPDDA2pp
   1000 flux forward coupling for R_GPDDA2pp -> 1000 ∆rG' forward coupling for R_GPDDA2pp  (cytosol)

2347. transformed Gibbs energy of reaction for GPDDA2pp
   ∆rG' for R_GPDDA2pp <-> ∆rG' forward coupling for R_GPDDA2pp  (cytosol)

2348. forward use variable for FACOAL120t2pp
   1000 flux forward coupling for R_FACOAL120t2pp -> 1000 ∆rG' forward coupling for R_FACOAL120t2pp  (cytosol)

2349. transformed Gibbs energy of reaction for FACOAL120t2pp
   ∆rG' for R_FACOAL120t2pp <-> ∆rG' forward coupling for R_FACOAL120t2pp  (cytosol)

2350. reverse use variable for GLYCAt2rpp
   1000 flux reverse coupling for R_GLYCAt2rpp -> 1000 ∆rG' reverse coupling for R_GLYCAt2rpp + simultaneous use for R_GLYCAt2rpp  (cytosol)

2351. transformed Gibbs energy of reaction for GLYCAt2rpp
   ∆rG' for R_GLYCAt2rpp + ∆rG' reverse coupling for R_GLYCAt2rpp <-> ∆rG' forward coupling for R_GLYCAt2rpp  (cytosol)

2352. forward use variable for GLYCAt2rpp
   1000 flux forward coupling for R_GLYCAt2rpp -> 1000 ∆rG' forward coupling for R_GLYCAt2rpp + simultaneous use for R_GLYCAt2rpp  (cytosol)

2353. reverse use variable for GLYCAtex
   1000 flux reverse coupling for R_GLYCAtex -> 1000 ∆rG' reverse coupling for R_GLYCAtex + simultaneous use for R_GLYCAtex  (cytosol)

2354. transformed Gibbs energy of reaction for GLYCAtex
   ∆rG' for R_GLYCAtex + ∆rG' reverse coupling for R_GLYCAtex <-> ∆rG' forward coupling for R_GLYCAtex  (cytosol)

2355. forward use variable for GLYCAtex
   1000 flux forward coupling for R_GLYCAtex -> 1000 ∆rG' forward coupling for R_GLYCAtex + simultaneous use for R_GLYCAtex  (cytosol)

2356. forward use variable for FACOAL140t2pp
   1000 flux forward coupling for R_FACOAL140t2pp -> 1000 ∆rG' forward coupling for R_FACOAL140t2pp  (cytosol)

2357. transformed Gibbs energy of reaction for FACOAL140t2pp
   ∆rG' for R_FACOAL140t2pp <-> ∆rG' forward coupling for R_FACOAL140t2pp  (cytosol)

2358. reverse use variable for BUTtex
   1000 flux reverse coupling for R_BUTtex -> 1000 ∆rG' reverse coupling for R_BUTtex + simultaneous use for R_BUTtex  (cytosol)

2359. transformed Gibbs energy of reaction for BUTtex
   ∆rG' for R_BUTtex + ∆rG' reverse coupling for R_BUTtex <-> ∆rG' forward coupling for R_BUTtex  (cytosol)

2360. forward use variable for BUTtex
   1000 flux forward coupling for R_BUTtex -> 1000 ∆rG' forward coupling for R_BUTtex + simultaneous use for R_BUTtex  (cytosol)

2361. forward use variable for AGM4PCP
   1000 flux forward coupling for R_AGM4PCP -> 1000 ∆rG' forward coupling for R_AGM4PCP  (cytosol)

2362. transformed Gibbs energy of reaction for AGM4PCP
   ∆rG' for R_AGM4PCP <-> ∆rG' forward coupling for R_AGM4PCP  (cytosol)

2363. forward use variable for 4PCP
   1000 flux forward coupling for R_4PCP -> 1000 ∆rG' forward coupling for R_4PCP  (cytosol)

2364. transformed Gibbs energy of reaction for 4PCP
   ∆rG' for R_4PCP <-> ∆rG' forward coupling for R_4PCP  (cytosol)

2365. forward use variable for 4PCPpp
   1000 flux forward coupling for R_4PCPpp -> 1000 ∆rG' forward coupling for R_4PCPpp  (cytosol)

2366. transformed Gibbs energy of reaction for 4PCPpp
   ∆rG' for R_4PCPpp <-> ∆rG' forward coupling for R_4PCPpp  (cytosol)

2367. forward use variable for HCYSMT2
   1000 flux forward coupling for R_HCYSMT2 -> 1000 ∆rG' forward coupling for R_HCYSMT2  (cytosol)

2368. transformed Gibbs energy of reaction for HCYSMT2
   ∆rG' for R_HCYSMT2 <-> ∆rG' forward coupling for R_HCYSMT2  (cytosol)

2369. reverse use variable for FALDH2
   1000 flux reverse coupling for R_FALDH2 -> 1000 ∆rG' reverse coupling for R_FALDH2 + simultaneous use for R_FALDH2  (cytosol)

2370. transformed Gibbs energy of reaction for FALDH2
   ∆rG' for R_FALDH2 + ∆rG' reverse coupling for R_FALDH2 <-> ∆rG' forward coupling for R_FALDH2  (cytosol)

2371. forward use variable for FALDH2
   1000 flux forward coupling for R_FALDH2 -> 1000 ∆rG' forward coupling for R_FALDH2 + simultaneous use for R_FALDH2  (cytosol)

2372. reverse use variable for CHLtex
   1000 flux reverse coupling for R_CHLtex -> 1000 ∆rG' reverse coupling for R_CHLtex + simultaneous use for R_CHLtex  (cytosol)

2373. transformed Gibbs energy of reaction for CHLtex
   ∆rG' for R_CHLtex + ∆rG' reverse coupling for R_CHLtex <-> ∆rG' forward coupling for R_CHLtex  (cytosol)

2374. forward use variable for CHLtex
   1000 flux forward coupling for R_CHLtex -> 1000 ∆rG' forward coupling for R_CHLtex + simultaneous use for R_CHLtex  (cytosol)

2375. forward use variable for GLYBabcpp
   1000 flux forward coupling for R_GLYBabcpp -> 1000 ∆rG' forward coupling for R_GLYBabcpp  (cytosol)

2376. transformed Gibbs energy of reaction for GLYBabcpp
   ∆rG' for R_GLYBabcpp <-> ∆rG' forward coupling for R_GLYBabcpp  (cytosol)

2377. forward use variable for GLYC3Pt6pp
   1000 flux forward coupling for R_GLYC3Pt6pp -> 1000 ∆rG' forward coupling for R_GLYC3Pt6pp  (cytosol)

2378. transformed Gibbs energy of reaction for GLYC3Pt6pp
   ∆rG' for R_GLYC3Pt6pp <-> ∆rG' forward coupling for R_GLYC3Pt6pp  (cytosol)

2379. reverse use variable for MMETtex
   1000 flux reverse coupling for R_MMETtex -> 1000 ∆rG' reverse coupling for R_MMETtex + simultaneous use for R_MMETtex  (cytosol)

2380. transformed Gibbs energy of reaction for MMETtex
   ∆rG' for R_MMETtex + ∆rG' reverse coupling for R_MMETtex <-> ∆rG' forward coupling for R_MMETtex  (cytosol)

2381. forward use variable for MMETtex
   1000 flux forward coupling for R_MMETtex -> 1000 ∆rG' forward coupling for R_MMETtex + simultaneous use for R_MMETtex  (cytosol)

2382. reverse use variable for FE3tex
   1000 flux reverse coupling for R_FE3tex -> 1000 ∆rG' reverse coupling for R_FE3tex + simultaneous use for R_FE3tex  (cytosol)

2383. transformed Gibbs energy of reaction for FE3tex
   ∆rG' for R_FE3tex + ∆rG' reverse coupling for R_FE3tex <-> ∆rG' forward coupling for R_FE3tex  (cytosol)

2384. forward use variable for FE3tex
   1000 flux forward coupling for R_FE3tex -> 1000 ∆rG' forward coupling for R_FE3tex + simultaneous use for R_FE3tex  (cytosol)

2385. forward use variable for MMETt2pp
   1000 flux forward coupling for R_MMETt2pp -> 1000 ∆rG' forward coupling for R_MMETt2pp  (cytosol)

2386. transformed Gibbs energy of reaction for MMETt2pp
   ∆rG' for R_MMETt2pp <-> ∆rG' forward coupling for R_MMETt2pp  (cytosol)

2387. reverse use variable for GLYCtpp
   1000 flux reverse coupling for R_GLYCtpp -> 1000 ∆rG' reverse coupling for R_GLYCtpp + simultaneous use for R_GLYCtpp  (cytosol)

2388. transformed Gibbs energy of reaction for GLYCtpp
   ∆rG' for R_GLYCtpp + ∆rG' reverse coupling for R_GLYCtpp <-> ∆rG' forward coupling for R_GLYCtpp  (cytosol)

2389. forward use variable for GLYCtpp
   1000 flux forward coupling for R_GLYCtpp -> 1000 ∆rG' forward coupling for R_GLYCtpp + simultaneous use for R_GLYCtpp  (cytosol)

2390. forward use variable for GLNabcpp
   1000 flux forward coupling for R_GLNabcpp -> 1000 ∆rG' forward coupling for R_GLNabcpp  (cytosol)

2391. transformed Gibbs energy of reaction for GLNabcpp
   ∆rG' for R_GLNabcpp <-> ∆rG' forward coupling for R_GLNabcpp  (cytosol)

2392. reverse use variable for CO2tex
   1000 flux reverse coupling for R_CO2tex -> 1000 ∆rG' reverse coupling for R_CO2tex + simultaneous use for R_CO2tex  (cytosol)

2393. transformed Gibbs energy of reaction for CO2tex
   ∆rG' for R_CO2tex + ∆rG' reverse coupling for R_CO2tex <-> ∆rG' forward coupling for R_CO2tex  (cytosol)

2394. forward use variable for CO2tex
   1000 flux forward coupling for R_CO2tex -> 1000 ∆rG' forward coupling for R_CO2tex + simultaneous use for R_CO2tex  (cytosol)

2395. forward use variable for GLUabcpp
   1000 flux forward coupling for R_GLUabcpp -> 1000 ∆rG' forward coupling for R_GLUabcpp  (cytosol)

2396. transformed Gibbs energy of reaction for GLUabcpp
   ∆rG' for R_GLUabcpp <-> ∆rG' forward coupling for R_GLUabcpp  (cytosol)

2397. reverse use variable for GLUABUTt7pp
   1000 flux reverse coupling for R_GLUABUTt7pp -> 1000 ∆rG' reverse coupling for R_GLUABUTt7pp + simultaneous use for R_GLUABUTt7pp  (cytosol)

2398. transformed Gibbs energy of reaction for GLUABUTt7pp
   ∆rG' for R_GLUABUTt7pp + ∆rG' reverse coupling for R_GLUABUTt7pp <-> ∆rG' forward coupling for R_GLUABUTt7pp  (cytosol)

2399. forward use variable for GLUABUTt7pp
   1000 flux forward coupling for R_GLUABUTt7pp -> 1000 ∆rG' forward coupling for R_GLUABUTt7pp + simultaneous use for R_GLUABUTt7pp  (cytosol)

2400. reverse use variable for GLUt2rpp
   1000 flux reverse coupling for R_GLUt2rpp -> 1000 ∆rG' reverse coupling for R_GLUt2rpp + simultaneous use for R_GLUt2rpp  (cytosol)

2401. transformed Gibbs energy of reaction for GLUt2rpp
   ∆rG' for R_GLUt2rpp + ∆rG' reverse coupling for R_GLUt2rpp <-> ∆rG' forward coupling for R_GLUt2rpp  (cytosol)

2402. forward use variable for GLUt2rpp
   1000 flux forward coupling for R_GLUt2rpp -> 1000 ∆rG' forward coupling for R_GLUt2rpp + simultaneous use for R_GLUt2rpp  (cytosol)

2403. reverse use variable for HCINNMt2rpp
   1000 flux reverse coupling for R_HCINNMt2rpp -> 1000 ∆rG' reverse coupling for R_HCINNMt2rpp + simultaneous use for R_HCINNMt2rpp  (cytosol)

2404. transformed Gibbs energy of reaction for HCINNMt2rpp
   ∆rG' for R_HCINNMt2rpp + ∆rG' reverse coupling for R_HCINNMt2rpp <-> ∆rG' forward coupling for R_HCINNMt2rpp  (cytosol)

2405. forward use variable for HCINNMt2rpp
   1000 flux forward coupling for R_HCINNMt2rpp -> 1000 ∆rG' forward coupling for R_HCINNMt2rpp + simultaneous use for R_HCINNMt2rpp  (cytosol)

2406. forward use variable for HISabcpp
   1000 flux forward coupling for R_HISabcpp -> 1000 ∆rG' forward coupling for R_HISabcpp  (cytosol)

2407. transformed Gibbs energy of reaction for HISabcpp
   ∆rG' for R_HISabcpp <-> ∆rG' forward coupling for R_HISabcpp  (cytosol)

2408. reverse use variable for HISt2rpp
   1000 flux reverse coupling for R_HISt2rpp -> 1000 ∆rG' reverse coupling for R_HISt2rpp + simultaneous use for R_HISt2rpp  (cytosol)

2409. transformed Gibbs energy of reaction for HISt2rpp
   ∆rG' for R_HISt2rpp + ∆rG' reverse coupling for R_HISt2rpp <-> ∆rG' forward coupling for R_HISt2rpp  (cytosol)

2410. forward use variable for HISt2rpp
   1000 flux forward coupling for R_HISt2rpp -> 1000 ∆rG' forward coupling for R_HISt2rpp + simultaneous use for R_HISt2rpp  (cytosol)

2411. reverse use variable for GLYALDtpp
   1000 flux reverse coupling for R_GLYALDtpp -> 1000 ∆rG' reverse coupling for R_GLYALDtpp + simultaneous use for R_GLYALDtpp  (cytosol)

2412. transformed Gibbs energy of reaction for GLYALDtpp
   ∆rG' for R_GLYALDtpp + ∆rG' reverse coupling for R_GLYALDtpp <-> ∆rG' forward coupling for R_GLYALDtpp  (cytosol)

2413. forward use variable for GLYALDtpp
   1000 flux forward coupling for R_GLYALDtpp -> 1000 ∆rG' forward coupling for R_GLYALDtpp + simultaneous use for R_GLYALDtpp  (cytosol)

2414. reverse use variable for CRNtex
   1000 flux reverse coupling for R_CRNtex -> 1000 ∆rG' reverse coupling for R_CRNtex + simultaneous use for R_CRNtex  (cytosol)

2415. transformed Gibbs energy of reaction for CRNtex
   ∆rG' for R_CRNtex + ∆rG' reverse coupling for R_CRNtex <-> ∆rG' forward coupling for R_CRNtex  (cytosol)

2416. forward use variable for CRNtex
   1000 flux forward coupling for R_CRNtex -> 1000 ∆rG' forward coupling for R_CRNtex + simultaneous use for R_CRNtex  (cytosol)

2417. forward use variable for ACGK
   1000 flux forward coupling for R_ACGK -> 1000 ∆rG' forward coupling for R_ACGK  (cytosol)

2418. transformed Gibbs energy of reaction for ACGK
   ∆rG' for R_ACGK <-> ∆rG' forward coupling for R_ACGK  (cytosol)

2419. forward use variable for LYSabcpp
   1000 flux forward coupling for R_LYSabcpp -> 1000 ∆rG' forward coupling for R_LYSabcpp  (cytosol)

2420. transformed Gibbs energy of reaction for LYSabcpp
   ∆rG' for R_LYSabcpp <-> ∆rG' forward coupling for R_LYSabcpp  (cytosol)

2421. forward use variable for LCTSt3ipp
   1000 flux forward coupling for R_LCTSt3ipp -> 1000 ∆rG' forward coupling for R_LCTSt3ipp  (cytosol)

2422. transformed Gibbs energy of reaction for LCTSt3ipp
   ∆rG' for R_LCTSt3ipp <-> ∆rG' forward coupling for R_LCTSt3ipp  (cytosol)

2423. forward use variable for ARBt3ipp
   1000 flux forward coupling for R_ARBt3ipp -> 1000 ∆rG' forward coupling for R_ARBt3ipp  (cytosol)

2424. transformed Gibbs energy of reaction for ARBt3ipp
   ∆rG' for R_ARBt3ipp <-> ∆rG' forward coupling for R_ARBt3ipp  (cytosol)

2425. reverse use variable for DINStex
   1000 flux reverse coupling for R_DINStex -> 1000 ∆rG' reverse coupling for R_DINStex + simultaneous use for R_DINStex  (cytosol)

2426. transformed Gibbs energy of reaction for DINStex
   ∆rG' for R_DINStex + ∆rG' reverse coupling for R_DINStex <-> ∆rG' forward coupling for R_DINStex  (cytosol)

2427. forward use variable for DINStex
   1000 flux forward coupling for R_DINStex -> 1000 ∆rG' forward coupling for R_DINStex + simultaneous use for R_DINStex  (cytosol)

2428. reverse use variable for DHPTPE
   1000 flux reverse coupling for R_DHPTPE -> 1000 ∆rG' reverse coupling for R_DHPTPE + simultaneous use for R_DHPTPE  (cytosol)

2429. transformed Gibbs energy of reaction for DHPTPE
   ∆rG' for R_DHPTPE + ∆rG' reverse coupling for R_DHPTPE <-> ∆rG' forward coupling for R_DHPTPE  (cytosol)

2430. forward use variable for DHPTPE
   1000 flux forward coupling for R_DHPTPE -> 1000 ∆rG' forward coupling for R_DHPTPE + simultaneous use for R_DHPTPE  (cytosol)

2431. forward use variable for PPDOy
   1000 flux forward coupling for R_PPDOy -> 1000 ∆rG' forward coupling for R_PPDOy  (cytosol)

2432. transformed Gibbs energy of reaction for PPDOy
   ∆rG' for R_PPDOy <-> ∆rG' forward coupling for R_PPDOy  (cytosol)

2433. reverse use variable for FALGTHLs
   1000 flux reverse coupling for R_FALGTHLs -> 1000 ∆rG' reverse coupling for R_FALGTHLs + simultaneous use for R_FALGTHLs  (cytosol)

2434. transformed Gibbs energy of reaction for FALGTHLs
   ∆rG' for R_FALGTHLs + ∆rG' reverse coupling for R_FALGTHLs <-> ∆rG' forward coupling for R_FALGTHLs  (cytosol)

2435. forward use variable for FALGTHLs
   1000 flux forward coupling for R_FALGTHLs -> 1000 ∆rG' forward coupling for R_FALGTHLs + simultaneous use for R_FALGTHLs  (cytosol)

2436. forward use variable for NTD12pp
   1000 flux forward coupling for R_NTD12pp -> 1000 ∆rG' forward coupling for R_NTD12pp  (cytosol)

2437. transformed Gibbs energy of reaction for NTD12pp
   ∆rG' for R_NTD12pp <-> ∆rG' forward coupling for R_NTD12pp  (cytosol)

2438. reverse use variable for DIMPtex
   1000 flux reverse coupling for R_DIMPtex -> 1000 ∆rG' reverse coupling for R_DIMPtex + simultaneous use for R_DIMPtex  (cytosol)

2439. transformed Gibbs energy of reaction for DIMPtex
   ∆rG' for R_DIMPtex + ∆rG' reverse coupling for R_DIMPtex <-> ∆rG' forward coupling for R_DIMPtex  (cytosol)

2440. forward use variable for DIMPtex
   1000 flux forward coupling for R_DIMPtex -> 1000 ∆rG' forward coupling for R_DIMPtex + simultaneous use for R_DIMPtex  (cytosol)

2441. forward use variable for GNK
   1000 flux forward coupling for R_GNK -> 1000 ∆rG' forward coupling for R_GNK  (cytosol)

2442. transformed Gibbs energy of reaction for GNK
   ∆rG' for R_GNK <-> ∆rG' forward coupling for R_GNK  (cytosol)

2443. forward use variable for HMBS
   1000 flux forward coupling for R_HMBS -> 1000 ∆rG' forward coupling for R_HMBS  (cytosol)

2444. transformed Gibbs energy of reaction for HMBS
   ∆rG' for R_HMBS <-> ∆rG' forward coupling for R_HMBS  (cytosol)

2445. forward use variable for 3NTD7pp
   1000 flux forward coupling for R_3NTD7pp -> 1000 ∆rG' forward coupling for R_3NTD7pp  (cytosol)

2446. transformed Gibbs energy of reaction for 3NTD7pp
   ∆rG' for R_3NTD7pp <-> ∆rG' forward coupling for R_3NTD7pp  (cytosol)

2447. reverse use variable for DMStex
   1000 flux reverse coupling for R_DMStex -> 1000 ∆rG' reverse coupling for R_DMStex + simultaneous use for R_DMStex  (cytosol)

2448. transformed Gibbs energy of reaction for DMStex
   ∆rG' for R_DMStex + ∆rG' reverse coupling for R_DMStex <-> ∆rG' forward coupling for R_DMStex  (cytosol)

2449. forward use variable for DMStex
   1000 flux forward coupling for R_DMStex -> 1000 ∆rG' forward coupling for R_DMStex + simultaneous use for R_DMStex  (cytosol)

2450. forward use variable for 3NTD4pp
   1000 flux forward coupling for R_3NTD4pp -> 1000 ∆rG' forward coupling for R_3NTD4pp  (cytosol)

2451. transformed Gibbs energy of reaction for 3NTD4pp
   ∆rG' for R_3NTD4pp <-> ∆rG' forward coupling for R_3NTD4pp  (cytosol)

2452. forward use variable for 3NTD2pp
   1000 flux forward coupling for R_3NTD2pp -> 1000 ∆rG' forward coupling for R_3NTD2pp  (cytosol)

2453. transformed Gibbs energy of reaction for 3NTD2pp
   ∆rG' for R_3NTD2pp <-> ∆rG' forward coupling for R_3NTD2pp  (cytosol)

2454. forward use variable for 3NTD9pp
   1000 flux forward coupling for R_3NTD9pp -> 1000 ∆rG' forward coupling for R_3NTD9pp  (cytosol)

2455. transformed Gibbs energy of reaction for 3NTD9pp
   ∆rG' for R_3NTD9pp <-> ∆rG' forward coupling for R_3NTD9pp  (cytosol)

2456. forward use variable for RMK
   1000 flux forward coupling for R_RMK -> 1000 ∆rG' forward coupling for R_RMK  (cytosol)

2457. transformed Gibbs energy of reaction for RMK
   ∆rG' for R_RMK <-> ∆rG' forward coupling for R_RMK  (cytosol)

2458. forward use variable for FHL
   1000 flux forward coupling for R_FHL -> 1000 ∆rG' forward coupling for R_FHL  (cytosol)

2459. transformed Gibbs energy of reaction for FHL
   ∆rG' for R_FHL <-> ∆rG' forward coupling for R_FHL  (cytosol)

2460. forward use variable for HYPOE
   1000 flux forward coupling for R_HYPOE -> 1000 ∆rG' forward coupling for R_HYPOE  (cytosol)

2461. transformed Gibbs energy of reaction for HYPOE
   ∆rG' for R_HYPOE <-> ∆rG' forward coupling for R_HYPOE  (cytosol)

2462. forward use variable for MEPCT
   1000 flux forward coupling for R_MEPCT -> 1000 ∆rG' forward coupling for R_MEPCT  (cytosol)

2463. transformed Gibbs energy of reaction for MEPCT
   ∆rG' for R_MEPCT <-> ∆rG' forward coupling for R_MEPCT  (cytosol)

2464. reverse use variable for GLUDy
   1000 flux reverse coupling for R_GLUDy -> 1000 ∆rG' reverse coupling for R_GLUDy + simultaneous use for R_GLUDy  (cytosol)

2465. transformed Gibbs energy of reaction for GLUDy
   ∆rG' for R_GLUDy + ∆rG' reverse coupling for R_GLUDy <-> ∆rG' forward coupling for R_GLUDy  (cytosol)

2466. forward use variable for GLUDy
   1000 flux forward coupling for R_GLUDy -> 1000 ∆rG' forward coupling for R_GLUDy + simultaneous use for R_GLUDy  (cytosol)

2467. forward use variable for 23PDE7pp
   1000 flux forward coupling for R_23PDE7pp -> 1000 ∆rG' forward coupling for R_23PDE7pp  (cytosol)

2468. transformed Gibbs energy of reaction for 23PDE7pp
   ∆rG' for R_23PDE7pp <-> ∆rG' forward coupling for R_23PDE7pp  (cytosol)

2469. forward use variable for GALTptspp
   1000 flux forward coupling for R_GALTptspp -> 1000 ∆rG' forward coupling for R_GALTptspp  (cytosol)

2470. transformed Gibbs energy of reaction for GALTptspp
   ∆rG' for R_GALTptspp <-> ∆rG' forward coupling for R_GALTptspp  (cytosol)

2471. reverse use variable for GALURt2rpp
   1000 flux reverse coupling for R_GALURt2rpp -> 1000 ∆rG' reverse coupling for R_GALURt2rpp + simultaneous use for R_GALURt2rpp  (cytosol)

2472. transformed Gibbs energy of reaction for GALURt2rpp
   ∆rG' for R_GALURt2rpp + ∆rG' reverse coupling for R_GALURt2rpp <-> ∆rG' forward coupling for R_GALURt2rpp  (cytosol)

2473. forward use variable for GALURt2rpp
   1000 flux forward coupling for R_GALURt2rpp -> 1000 ∆rG' forward coupling for R_GALURt2rpp + simultaneous use for R_GALURt2rpp  (cytosol)

2474. reverse use variable for CSNtex
   1000 flux reverse coupling for R_CSNtex -> 1000 ∆rG' reverse coupling for R_CSNtex + simultaneous use for R_CSNtex  (cytosol)